A KEGG organism pathway
Organism: Torulaspora delbrueckii (Eukaryotes > Fungi > Ascomycetes > Saccharomycetes)
Genes are placed on KEGG's reference pathway by orthology. The organism may not use every step.

[Reaction sequence 1]
(1) Sulfate => Adenylyl sulfate. ATP + Sulfate <=> Diphosphate + Adenylyl sulfate (R00529, EC 2.7.7.4). Catalysed by sulfate adenylyltransferase: TDEL0E04760 (TDEL_0E04760).
(2) Adenylyl sulfate => 3'-Phosphoadenylyl sulfate. ATP + Adenylyl sulfate <=> ADP + 3'-Phosphoadenylyl sulfate (R00509, EC 2.7.1.25). Catalysed by adenylylsulfate kinase: TDEL0A02860 (TDEL_0A02860).
(3) 3'-Phosphoadenylyl sulfate => Sulfite. Thioredoxin + 3'-Phosphoadenylyl sulfate <=> Thioredoxin disulfide + Sulfite + Adenosine 3',5'-bisphosphate (R02021, EC 1.8.4.8). Catalysed by phosphoadenosine phosphosulfate reductase: TDEL0H00480 (TDEL_0H00480).
(4) Sulfite => Hydrogen sulfide. Hydrogen sulfide + 3 NADP+ + 3 H2O <=> Sulfite + 3 NADPH + 3 H+ (R00858, EC 1.8.1.2). Catalysed by sulfite reductase (NADPH) flavoprotein alpha-component: TDEL0H02620 (TDEL_0H02620); sulfite reductase (NADPH) hemoprotein beta-component: TDEL0D00460 (TDEL_0D00460).

[Further reactions]
* Hydrogen sulfide => L-Cysteine. O-Acetyl-L-serine + Hydrogen sulfide <=> L-Cysteine + Acetate (R00897, EC 2.5.1.47). Catalysed by cysteine synthase: TDEL0D01810 (TDEL_0D01810), TDEL0D03030 (TDEL_0D03030); O-acetylhomoserine/O-acetylserine sulfhydrylase: TDEL0E05620 (TDEL_0E05620).

Name of this pathway: Sulfur cycle - Torulaspora delbrueckii
KEGG pathway tdl01320
Class: Pathway map

[Modules complete in this genome]
* Assimilatory sulfate reduction, sulfate => H2S (M00176)
